SRR9205625.asm1 (Gibbons-Lab/2021_microbiome_course_data): Nucleotides and nucleic acids
Organism: an organism or community that the file does not name
10 reactions and 6 genes.
The model file names no subsystems; reactions are grouped by the subsystem or pathway that their identifiers have in BiGG, VMH, KEGG or MetaCyc, so a group may be only a fragment of its pathway.

1. 3  nucleotidase  guanosine 3  phosphate (3NUCLE4), EC 3.1.3.6
   Guanosine 3 phosphate + H2O <=> Guanosine + Phosphate  (cytosol)
   Genes: k141_44_17
   Rhea 27862, 27863; KEGG R02148; MetaNetX MNXR94936

2. Deoxycytidine kinase (ADADir), EC 2.7.1.145, 2.7.1.213, 2.7.1.74
   ATP + Deoxycytidine => ADP + DCMP + H+  (cytosol)
   Genes: k141_37_32
   Rhea 46040, 46041; KEGG R01666; MetaNetX MNXR95433

3. Deoxyinosine kinase (DINSK)
   ATP + Deoxyinosine => ADP + DIMP C10H12N4O7P + H+  (cytosol)
   Genes: k141_15_38
   MetaNetX MNXR97464

4. NAD kinase  GTP (NADK1), EC 2.7.1.23
   GTP + NAD+ => GDP + H+ + NADP+  (cytosol)
   Genes: k141_7_15
   MetaNetX MNXR101883

5. NAD kinase  dATP (NADK2), EC 2.7.1.23
   DATP + NAD+ => DADP + H+ + NADP+  (cytosol)
   Genes: k141_7_15
   MetaNetX MNXR101884

6. NAD kinase  dGTP (NADK3), EC 2.7.1.23
   DGTP + NAD+ => DGDP + H+ + NADP+  (cytosol)
   Genes: k141_7_15
   MetaNetX MNXR101885

7. NAD kinase  dCTP (NADK4), EC 2.7.1.23
   DCTP + NAD+ => DCDP + H+ + NADP+  (cytosol)
   Genes: k141_7_15
   MetaNetX MNXR101886

8. NAD kinase  dTTP (NADK5), EC 2.7.1.23
   DTTP + NAD+ => DTDP + H+ + NADP+  (cytosol)
   Genes: k141_7_15
   MetaNetX MNXR101887

9. Phosphoribosylformylglycinamidine synthase (PRFGS_1), EC 6.3.5.3
   ATP + N2-Formyl-N1-(5-phospho-D-ribosyl)glycinamide + L-Glutamine + H2O => ADP + 2-(Formamido)-N1-(5-phospho-D-ribosyl)acetamidine + L-Glutamate + 2 H+ + Phosphate  (cytosol)
   Genes: k141_20_20
   Rhea 17129, 17130; MetaNetX MNXR138721

10. Phosphoribosylaminoimidazole synthetase (PRAIS_1), EC 6.3.3.1
   ATP + 2-(Formamido)-N1-(5-phospho-D-ribosyl)acetamidine => ADP + 5-amino-1-(5-phospho-D-ribosyl)imidazole + H+ + Phosphate  (cytosol)
   Genes: k141_20_17
   Rhea 23032, 23033; MetaNetX MNXR138720

Genes: k141_44_17, k141_37_32, k141_15_38, k141_7_15, k141_20_17, k141_20_20